One subsystem of AGORA2 Enterococcus faecium EnGen0375, a genome-scale metabolic model of Enterococcus faecium EnGen0375, version 2.01: 4 reactions and 10 genes.

1. Malonate decarboxylase, EC 4.1.1.89
   Malonate + H+ => Acetate + CO2  (cytosol)
   Genes: I575_RS05695 and I575_RS05710 and unknown genes and I575_RS05705 and unknown gene and I575_RS05700

2. Trimetaphosphate hydrolase
   H2O + Trimetaphosphate <=> H+ + triphosphate(5-)  (cytosol)
   Genes: E6A31_RS12765 [WP_002287450.1]

3. triphosphoribosyl-dephospho-CoA synthase
   ATP + Dephospho-CoA + H+ <=> Adenine + 2-(5-triphosphoribosyl)-3-dephospho-CoA  (cytosol)
   Genes: I575_RS13700 or I575_RS11280 or WP_002294855.1 or upp [WP_002294095.1]

4. Peptide-methionine thioredoxin-disulfide S-oxidoreductase
   H2O + Peptide-L-methionine + Oxidized thioredoxin <=> Peptide-L-methionine (R)-S-oxide + Reduced thioredoxin  (cytosol)
   Genes: I575_RS06725

Genes: I575_RS05695, I575_RS05710, I575_RS05705, I575_RS05700, E6A31_RS12765, I575_RS13700, I575_RS11280, WP_002294855.1, upp, I575_RS06725

Subsystem: Others